AGORA2 Klebsiella pneumoniae NTUH K2044: Glutathione metabolism
Organism: Klebsiella pneumoniae NTUH K2044
13 reactions and 28 genes.
Reactions are grouped by the subsystem they have in other AGORA2 strains.

1. Alanyl Aminopeptidase (Cys-Gly), EC 3.4.11.1, 3.4.11.2, 3.4.11.23, 3.4.13.-, 3.4.13.18
   L-cysteinylglycine + H2O → L-cysteine + Glycine  (cytoplasm)
   Genes: KP1_RS12690 or KP1_RS04885 or KP1_RS02685 or KP1_RS09140 or KP1_RS05230 or KP1_RS08600 or KP1_RS19130 or WP_004214205.1 or KP1_RS08600

2. Gamma-Glutamylcysteine Synthetase, EC 6.3.2.2
   ATP + L-cysteine + L-glutamate → ADP + gamma-L-Glutamyl-L-cysteine + H+ + phosphate  (cytoplasm)
   Genes: KP1_RS19990 or WP_004176954.1 or WP_002914353.1

3. Glutathione Synthetase, EC 6.3.2.3
   ATP + gamma-L-Glutamyl-L-cysteine + Glycine → ADP + Reduced glutathione + H+ + phosphate  (cytoplasm)
   Genes: KP1_RS21735

4. Glutathione: 15-HPETE oxidoreductase
   15(S)-HPETE(1-) + 2 Reduced glutathione ⇌ Oxidized glutathione + H2O + (15S)-15-Hydroxy-5,8,11-cis-13-trans-eicosatetraenoate  (cytoplasm)
   Genes: WP_004180371.1 or KP1_RS15265 or WP_002901230.1

5. glutathione disulfide reductase, EC 1.8.1.7
   2 Reduced glutathione + NADP+ ⇌ Oxidized glutathione + H+ + NADPH  (cytoplasm)
   Genes: KP1_RS24255

6. Glutathione Peroxidase, EC 1.11.1.9
   2 Reduced glutathione + Hydrogen peroxide → Oxidized glutathione + 2 H2O  (cytoplasm)
   Genes: WP_002901230.1 or KP1_RS15265 or WP_004180371.1 or WP_002901230.1 or WP_004180371.1 or KP1_RS15265

7. Glutathione:poly(4-glutamyl-cysteinyl)glycine 4-glutamylcysteinyltransferase
   (gamma-Glutamylcysteine)n-glycine + Reduced glutathione ⇌ [Glu(-Cys)]n+1-Gly + Glycine  (cytoplasm)
   Genes: WP_014907569.1 or WP_004150072.1

8. (5-L-Glutamyl)-L-Amino-Acid 5-Glutamyltransferase (Cyclizing), EC 2.3.2.4
   gamma-L-Glutamyl-L-cysteine → 5-oxoprolinate + L-cysteine  (cytoplasm)
   Genes: WP_012737221.1 or WP_002910650.1

9. 5-Oxoproline Amidohydrolase (ATP-Hydrolysing) (Ir), EC 3.5.2.9
   5-oxoprolinate + ATP + 2 H2O → ADP + L-glutamate + H+ + phosphate  (cytoplasm)
   Genes: KP1_RS21695 or WP_041168934.1 or WP_002916572.1

10. (5-Glutamyl)-peptide:amino-acid 5-glutamyltransferase, EC 2.3.2.2
   L-3-Cyanoalanine + L-glutamate + H+ ⇌ gamma-Glutamyl-beta-cyanoalanine + H2O  (cytoplasm)
   Genes: KP1_RS13130 or KP1_RS23950

11. (5-Glutamyl)-peptide:amino-acid 5-glutamyltransferase, EC 2.3.2.2
   L-3-Cyanoalanine + L-glutamate + 2 H+ → gamma-Glutamyl-3-aminopropiononitrile + CO2 + H2O  (cytoplasm)
   Genes: KP1_RS13130 or KP1_RS23950

12. Gamma-glutamyltransferase, EC 2.3.2.2
   L-cysteinylglycine + L-glutamate → Reduced glutathione + H2O  (cytoplasm)
   Genes: KP1_RS13130 or KP1_RS23950

13. trypanothione:hydroperoxide oxidoreductase
   N1,N8-Bis(glutathionyl)spermidine + Hydroperoxide ⇌ H2O + ROH + Trypanothione disulfide  (cytoplasm)
   Genes: WP_002906030.1 or WP_002913805.1 or WP_002890386.1

Genes: KP1_RS13130, KP1_RS23950, KP1_RS12690, KP1_RS04885, KP1_RS02685, KP1_RS09140, KP1_RS05230, KP1_RS08600, KP1_RS19130, WP_004214205.1, KP1_RS19990, WP_004176954.1, WP_002914353.1, WP_004180371.1, KP1_RS15265, WP_002901230.1, KP1_RS24255, KP1_RS21735, KP1_RS21695, WP_041168934.1, WP_002916572.1, WP_014907569.1, WP_004150072.1, WP_002906030.1, WP_002913805.1, WP_002890386.1, WP_012737221.1, WP_002910650.1